One subsystem of bin_041 (David-Lee86/min-com-choc), a genome-scale metabolic model of an organism or community that the file does not name: 3 reactions and 5 genes.

1. (S)-Lactaldehyde:NADP+ oxidoreductase
   methylglyoxal + NADPH + H+ -> (S)-lactaldehyde + NADP+  (cytosol)
   Genes: bin_041_contig556_1584_2216_+

2. (S)-lactaldehyde:NAD+ oxidoreductase
   (S)-lactaldehyde + NAD+ + H2O -> (S)-lactate + NADH + 2 H+  (cytosol)
   Genes: (bin_041_contig679_1048_1527_-) or (bin_041_contig679_1945_2652_-) or (bin_041_contig679_1715_1885_-)

3. (S)-lactate:ferricytochrome-c 2-oxidoreductase
   (S)-lactate + 2 an oxidized c-type cytochrome -> pyruvate + 2 a reduced c-type cytochrome + 2 H+  (cytosol)
   Genes: bin_041_contig219_659_1051_+

Subsystem: methylglyoxal degradation V